# D-Amino acid metabolism - Labrenzia sp. CP4
KEGG pathway lap00470
Organism: Labrenzia sp. CP4 (Prokaryotes > Bacteria > Alphaproteobacteria > Labrenzia)
Genes are placed on KEGG's reference pathway by orthology. The organism may not use every step.
Only part of this genome's gene assignments is listed here.
Class: Metabolism > Metabolism of other amino acids

Hydroxyproline degradation, trans-4-hydroxy-L-proline => 2-oxoglutarate (module M00948, partly present)
(1) Hydroxyproline <=> cis-4-Hydroxy-D-proline (R03296, EC 5.1.1.8). Catalysed by 4-hydroxyproline epimerase: ACP90_03830.
(2) cis-4-Hydroxy-D-proline => 1-Pyrroline-4-hydroxy-2-carboxylate. Reaction R11428.
(3) 1-Pyrroline-4-hydroxy-2-carboxylate => 2,5-Dioxopentanoate. 1-Pyrroline-4-hydroxy-2-carboxylate + H2O <=> 2,5-Dioxopentanoate + Ammonia (R02280, EC 3.5.4.22). Catalysed by 1-pyrroline-4-hydroxy-2-carboxylate deaminase: ACP90_03825.
(4) 2,5-Dioxopentanoate => 2-Oxoglutarate. 2,5-Dioxopentanoate + NADP+ + H2O <=> 2-Oxoglutarate + NADPH + H+ (R00264, EC 1.2.1.26). Catalysed by 2,5-dioxopentanoate dehydrogenase: ACP90_20255.

Further reactions
  D-Arginine => 5-Guanidino-2-oxopentanoate. D-Arginine + Acceptor + H2O <=> 5-Guanidino-2-oxopentanoate + Ammonia + Reduced acceptor (R11018, EC 1.4.99.6). Catalysed by D-arginine dehydrogenase: ACP90_00375, ACP90_22400.
  D-Ornithine <=> 5-Amino-2-oxopentanoic acid. D-Ornithine + 2-Oxo acid <=> 5-Amino-2-oxopentanoic acid + D-Amino acid (R02459, EC 2.6.1.21). Catalysed by D-alanine transaminase: ACP90_14455.
  D-Arginine <=> 5-Guanidino-2-oxopentanoate. D-Arginine + 2-Oxo acid <=> 5-Guanidino-2-oxopentanoate + D-Amino acid (R02924, EC 2.6.1.21). Catalysed by D-alanine transaminase: ACP90_14455.
  L-Alanine <=> D-Alanine (R00401, EC 5.1.1.1). Catalysed by alanine racemase: alr (ACP90_17285).
  D-Alanine <=> Pyruvate. D-Alanine + 2-Oxoglutarate <=> Pyruvate + D-Glutamate (R01148, EC 2.6.1.21). Catalysed by D-alanine transaminase: ACP90_14455.
  D-Alanine => D-Alanyl-D-alanine. ATP + 2 D-Alanine <=> ADP + Orthophosphate + D-Alanyl-D-alanine (R01150, EC 6.3.2.4). Catalysed by D-alanine-D-alanine ligase: ACP90_09305, ACP90_14525.
  D-Alanine <=> Pyruvate. D-Amino acid + Pyruvate <=> 2-Oxo acid + D-Alanine (R01344, EC 2.6.1.21). Catalysed by D-alanine transaminase: ACP90_14455.
  D-Glutamine => D-Glutamate. D-Glutamine + H2O <=> D-Glutamate + Ammonia (R01579, EC 3.5.1.2). Catalysed by glutaminase: ACP90_25760; phosphoribosylformylglycinamidine synthase subunit PurQ / glutaminase: ACP90_11195.
  D-Glutamate => UDP-N-acetylmuramoyl-L-alanyl-D-glutamate. ATP + UDP-N-acetylmuramoyl-L-alanine + D-Glutamate <=> ADP + Orthophosphate + UDP-N-acetylmuramoyl-L-alanyl-D-glutamate (R02783, EC 6.3.2.9). Catalysed by UDP-N-acetylmuramoylalanine--D-glutamate ligase: murD (ACP90_09280).
  D-Glutamate => N-Acetyl-D-glutamate. D-Glutamate + Acetyl-CoA <=> N-Acetyl-D-glutamate + CoA (R13096, EC 2.3.1.-). Catalysed by D-glutamate N-acetyltransferase: ACP90_10090.
  N-Acetyl-D-glutamate <=> N-Acetyl-L-glutamate (R13097, EC 5.1.1.25). Catalysed by L-Ala-D/L-Glu epimerase / N-acetyl-D-glutamate racemase: ACP90_10085.
  L-Glutamate <=> D-Glutamate (R00260, EC 5.1.1.3). Catalysed by glutamate racemase: ACP90_10965.
  D-Phenylalanine <=> Phenylpyruvate. D-Phenylalanine + 2-Oxoglutarate <=> Phenylpyruvate + D-Glutamate (R01582, EC 2.6.1.21). Catalysed by D-alanine transaminase: ACP90_14455.
  LL-2,6-Diaminoheptanedioate <=> meso-2,6-Diaminoheptanedioate (R02735, EC 5.1.1.7). Catalysed by diaminopimelate epimerase: ACP90_01400.
  meso-2,6-Diaminoheptanedioate => L-Lysine. meso-2,6-Diaminoheptanedioate <=> L-Lysine + CO2 (R00451, EC 4.1.1.20). Catalysed by diaminopimelate decarboxylase: ACP90_01170.
  D-Lysine => 6-Amino-2-oxohexanoate. D-Lysine + 2-Oxo acid <=> 6-Amino-2-oxohexanoate + D-Amino acid (R02851, EC 2.6.1.21). Catalysed by D-alanine transaminase: ACP90_14455.
